One subsystem of EMBL GEMs Nigerium massiliense SIT5, a genome-scale metabolic model of Nigerium massiliense SIT5: 7 reactions and 5 genes.
The model file names no subsystems; reactions are grouped by the subsystem or pathway that their identifiers have in BiGG, VMH, KEGG or MetaCyc, so a group may be only a fragment of its pathway.

1. FMNH2 dependent monooxygenase
   Reduced FMN + O2 + Taurine => Aminoacetaldehyde + FMN + H+ + H2O + Sulfite  (cytosol)

2. Aminoacetaldehyde oxidation
   Aminoacetaldehyde + H2O + NAD+ => Glycine + 2 H+ + NADH  (cytosol)
   Genes: WP_040158375.1

3. MSHAMID
   H2O + Bimane conjugated mycothiol (mtb) => 1D-myo-inositol 2-deoxy-D-glucopyranoside + Acetyl-cystine-bimane  (cytosol)
   Genes: WP_052462666.1

4. Mycothiol synthase
   Acetyl-CoA + Cys-1D-myo-inositol 2-deoxy-D-glucopyranoside => CoA + Mycothiol (reduced)  (cytosol)
   Genes: WP_040158621.1

5. PAPSSH, EC 3.6.2.2
   H2O + 3'-Phosphoadenylyl sulfate => 2 H+ + Adenosine 3',5'-bisphosphate + Sulfate  (cytosol)

6. Sulfite reductase (menaquinol) periplasmic
   3 Menaquinol 8 [cytosol] + 2 H+ [periplasm] + Sulfite [periplasm] => 3 Menaquinone 8 [cytosol] + 3 H2O [periplasm] + Hydrogen sulfide [periplasm]
   Genes: WP_072041957.1 and WP_082034562.1

7. Sulfite reductase (cytochrome) periplasmic
   8 H+ + Sulfite + 6 Periplasmic cytochromes c type - reduced => 3 H2O + Hydrogen sulfide + 6 Periplasmic cytochromes c type oxidized  (periplasm)
   Genes: WP_072041957.1

Genes: WP_040158375.1, WP_052462666.1, WP_040158621.1, WP_072041957.1, WP_082034562.1

Subsystem: Sulfur metabolism